Urea cycle in Capnocytophaga granulosa ATCC 51502
Subsystem of AGORA 1.03 Capnocytophaga granulosa ATCC 51502, a genome-scale metabolic model of Capnocytophaga granulosa ATCC 51502. It holds 4 reactions and 3 genes.

reaction | equation | compartment | EC | gene rule | PMID
Acetylornithine deacetylase, reversible | N(2)-acetyl-L-ornithine + Water <=> acetate + Ornithine | cytosol | - | g.32240.CDS.777 | -
Ornithine Decarboxylase | proton + Ornithine => carbon dioxide + Putrescine | cytosol | 4.1.1.17 | g.32240.CDS.669 | -
L-Glutamate 5-Semialdehyde Dehydratase (Spontaneous) | L-Glutamate 5-semialdehyde => 1-Pyrroline-5-carboxylate + Water + proton | cytosol | - | unknown gene | -
2-Oxoglutaramate Amidohydrolase | 2-oxoglutaramate + Water => 2-Oxoglutarate + Ammonium | cytosol | 3.5.1.111, 3.5.1.3 | g.32240.CDS.166 | -